One subsystem of SRR9222208.asm1 (Gibbons-Lab/2021_microbiome_course_data), a genome-scale metabolic model of an organism or community that the file does not name: 3 reactions and 2 genes.
The model file names no subsystems; reactions are grouped by the subsystem or pathway that their identifiers have in BiGG, VMH, KEGG or MetaCyc, so a group may be only a fragment of its pathway.

1. Acetolactate synthase (step 2)
   2-(alpha-Hydroxyethyl)thiamine diphosphate + Pyruvate => (S)-2-Acetolactate + Thiamine diphosphate  (cytosol)
   Genes: k141_1085_79 or k141_1258_42

2. Ketol-acid reductoisomerase
   (S)-2-Aceto-2-hydroxybutanoate => (R)-3-Hydroxy-3-methyl-2-oxopentanoate  (cytosol)

3. Ketol-acid reductoisomerase, (R)-2,3-Dihydroxy-3-methylpentanoate forming
   (R)-3-Hydroxy-3-methyl-2-oxopentanoate + H+ + NADPH => (R)-2,3-Dihydroxy-3-methylpentanoate + NADP+  (cytosol)

Genes: k141_1085_79, k141_1258_42

Subsystem: Amino acid metabolism: Valine, Leucine and Isoleucine biosynthesis